Alanine and Aspartate Metabolism in Helicobacter pylori UM084
Subsystem of bigg_example (MGXlab/DNNGIOR), a genome-scale metabolic model of Helicobacter pylori UM084. It holds 3 reactions and 3 genes.
The model file names no subsystems; reactions are grouped by the subsystem or pathway that their identifiers have in BiGG, VMH, KEGG or MetaCyc, so a group may be only a fragment of its pathway.

1. Asparagine synthetase, EC 6.3.1.1, 6.3.5.4
   L-Aspartate + ATP + Ammonium => AMP + L-Asparagine + H+ + Diphosphate  (cytosol)
   Genes: fig_1355530_3_peg_1088_N203_08510

2. L-aspartase, EC 4.3.1.1
   L-Aspartate => Fumarate + Ammonium  (cytosol)
   Genes: fig_1355530_3_peg_1493_N203_04285

3. Aspartate transaminase, EC 2.6.1.1
   2-Oxoglutarate + L-Aspartate <=> L-Glutamate + Oxaloacetate  (cytosol)
   Genes: fig_1355530_3_peg_1515_N203_04395